AGORA2 Bacteroides vulgatus ERR2221276: Biotin metabolism
Organism: Bacteroides vulgatus ERR2221276
5 reactions and 6 genes.

1. 8-amino-7-oxononanoate synthase (AOXSr), EC 2.3.1.47
   L-alanine + H+ + Pimeloyl-CoA <=> 8-Amino-7-oxononanoate + CO2 + CoA  (cytosol)
   Genes: ERR2221276.contigs.RAST.CDS.467

2. adenosylmethionine-8-amino-7-oxononanoate transaminase (AMAOTr), EC 2.6.1.62
   8-Amino-7-oxononanoate + S-Adenosyl-L-methionine <=> S-Adenosyl-4-methylthio-2-oxobutanoate + 7,8-Diaminononanoate  (cytosol)
   Genes: ERR2221276.contigs.RAST.CDS.466

3. dethiobiotin synthase (DBTS), EC 6.3.3.3
   ATP + CO2 + 7,8-Diaminononanoate => ADP + Dethiobiotin + 3 H+ + phosphate  (cytosol)
   Genes: ERR2221276.contigs.RAST.CDS.470

4. Biotin synthase (BTS4), EC 2.8.1.6
   S-Adenosyl-L-methionine + Dethiobiotin + Sulfur => Biotin + 5-Deoxyadenosine + H+ + L-methionine  (cytosol)
   Genes: ERR2221276.contigs.RAST.CDS.465

5. biotin-carboxyl-carrier-protein:carbon-dioxide ligase (ADP-forming) (BTNCLi)
   Holocarboxylase (biotin covalent bound to Lys residue of apoC) + ATP + Bicarbonate => ADP + Carboxybiotin-carboxyl-carrier protein + H+ + phosphate  (cytosol)
   Genes: ERR2221276.contigs.RAST.CDS.1943 and unknown gene and ERR2221276.contigs.RAST.CDS.1944 and unknown gene